Organism: Saccharomyces cerevisiae
Category: Metabolic

Description:
The biosynthesis of cardiolipin (CL) begins in the endoplasmic reticulum. Glycerone phosphate interacts with an NADPH resulting in the release of NADP and glycerol 3-phosphate. Glycerol 3-phosphate reacts with glycerol-3-phosphate O-acyltransferase resulting in the release of 1-acyl-sn-glycerol 3-phosphate (lysophosphatidic acid or LysoPA). The resulting compound reacts with an acyl-CoA via lysophosphatidate acyltransferase, resulting in the release of a phosphatidic acid (PA or 1,2-diacyl-sn-glycerol 3-phosphate). Phosphatidic acid is transported to the mitochondrial outer membrane. Once in, it gets transported into the mitochondrial inner membrane. The phosphatidic acid reacts with cytidine triphosphate through a phosphatidate cytidyltransferase resulting in the release of a CDP-diacylglycerol (CDP-DG). The resulting compound reacts with a glycerol 3-phosphate through a CDP-diacylglycerol-glycerol-3-phosphate 3-phosphatidyltransferase resulting in the release of cytidine monophosphate and phosphatidylglycerophosphate (PGP). PGP reacts with phosphatidylglycerophosphatase GEP4 resulting in the release of phosphatidylglycerol (PG). PG reacts with a CDP-DG through a cardiolipin synthase resulting in the release of CL and cytidine monophosphate. Cardiolipin remodelling begins with the removal of an acyl chain to form 1-monolysocardiolipin (1-MLCL) via the lipase Cld1p. This is followed by the enzyme Taz1p transferring an acyl chain from a phospholipid (e.g. phosphatidylcholine) to reform cardiolipin.

Proteins:
Glycerol-3-phosphate O-acyltransferase 2 (GPT2, P36148); Glycerol-3-phosphate O-acyltransferase 1 (SCT1, P32784); acyl-CoA:lyso-phospholipid acyltransferase (ALE1, Q08548); Probable 1-acyl-sn-glycerol-3-phosphate acyltransferase (SLC1, P33333); Lipase 4 (TGL4, P36165); Lysophosphatidic acid:oleoyl-CoA acyltransferase 1 (LOA1, Q06508); Lipase 5 (TGL5, Q12043); CDP-diacylglycerol--glycerol-3-phosphate 3-phosphatidyltransferase (PGS1, P25578); Phosphatidate cytidylyltransferase, mitochondrial (TAM41, P53230); Phosphatidylglycerophosphatase GEP4, mitochondrial (GEP4, P38812); Protein UPS1, mitochondrial (UPS1, Q05776); Mitochondrial distribution and morphology protein 34 (MDM34, P53083); Phosphatidate cytidylyltransferase (CDS1, P38221); Mitochondrial distribution and morphology protein 35 (MDM35, O60200); Maintenance of mitochondrial morphology protein 1 (MMM1, P41800); Mitochondrial distribution and morphology protein 10 (MDM10, P18409); Mitochondrial distribution and morphology protein 12 (MDM12, Q92328); Cardiolipin synthase (CMP-forming) (CRD1, Q07560); lipase Cldp1 (CENPK1137D_3078, N1P9W4); transacylase Taz1p (CENPK1137D_1833, N1NWI7)

Metabolites:
(2E)-Hexadecenoyl-CoA; 1-MLCL(0:0/14:0/14:1(9Z)/18:0); 1-palmitoylglycerol 3-phosphate; 2-MLCL(14:0/14:1(9Z)/18:0/0:0); CDP-DG(14:0/14:1(9Z)); CDP-DG(18:0/26:0); CL(14:0/14:1(9Z)/18:0/26:0); Coenzyme A; Cytidine monophosphate; Cytidine triphosphate; Glycerol 3-phosphate; Glycerone phosphate; Hydrogen Ion; NADP; NADPH; PA(14:0/14:1(9Z)); PG(16:0/16:0); PGP(16:0/16:0); Palmityl-CoA; Phosphate; Pyrophosphate; Water

Reactions and transport:
1. Hydrogen Ion + Glycerone phosphate + NADPH => NADP + Glycerol 3-phosphate
2. (2E)-Hexadecenoyl-CoA + Glycerol 3-phosphate => Coenzyme A + 1-palmitoylglycerol 3-phosphate; enzyme: Glycerol-3-phosphate O-acyltransferase (GPT2, SCT1)
3. Palmityl-CoA + 1-palmitoylglycerol 3-phosphate => Coenzyme A + PA(14:0/14:1(9Z)); enzyme: oleoyl-CoA: lysophosphatidate acyltransferase (LOA1, ALE1, TGL4, SLC1, TGL5)
4. Transport: PA(14:0/14:1(9Z)) [Mitochondrial Outer Membrane] => PA(14:0/14:1(9Z)) [Inner Membrane]; transporter: Ups1/Mdm35p heterodimer (UPS1, MDM35)
5. Transport: PA(14:0/14:1(9Z)) [Endoplasmic Reticulum] => PA(14:0/14:1(9Z)) [Mitochondrial Outer Membrane]; transporter: ERMES COMPLEX (MMM1, MDM12, MDM10, MDM34)
6. PA(14:0/14:1(9Z)) + Cytidine triphosphate + Hydrogen Ion => CDP-DG(14:0/14:1(9Z)) + Pyrophosphate; enzyme: Phosphatidate cytidylyltransferase (CDS1, TAM41); EC 2.7.7.41
7. CDP-DG(14:0/14:1(9Z)) + Glycerol 3-phosphate => Cytidine monophosphate + PGP(16:0/16:0) + Hydrogen Ion; enzyme: CDP-diacylglycerol--glycerol-3-phosphate 3-phosphatidyltransferase (PGS1); EC 2.7.8.5
8. Water + PGP(16:0/16:0) => PG(16:0/16:0) + Phosphate; enzyme: Phosphatidylglycerophosphatase GEP4, mitochondrial (GEP4); EC 3.1.3.27
9. PG(16:0/16:0) + CDP-DG(18:0/26:0) => Cytidine monophosphate + Hydrogen Ion + CL(14:0/14:1(9Z)/18:0/26:0); enzyme: Cardiolipin synthase (CMP-forming) (CRD1); EC 2.7.8.41
10. CL(14:0/14:1(9Z)/18:0/26:0) => CL(14:0/14:1(9Z)/18:0/26:0) (the change is not specified)
11. CL(14:0/14:1(9Z)/18:0/26:0) => 1-MLCL(0:0/14:0/14:1(9Z)/18:0); enzyme: lipase Cldp1 (CENPK1137D_3078)
12. 1-MLCL(0:0/14:0/14:1(9Z)/18:0) => 2-MLCL(14:0/14:1(9Z)/18:0/0:0)
13. 2-MLCL(14:0/14:1(9Z)/18:0/0:0) => 2-MLCL(14:0/14:1(9Z)/18:0/0:0) (the change is not specified)
14. 2-MLCL(14:0/14:1(9Z)/18:0/0:0) => CL(14:0/14:1(9Z)/18:0/26:0); enzyme: transacylase Taz1p (CENPK1137D_1833)

Pathway: Cardiolipin Biosynthesis CL(14:0/14:1(9Z)/18:0/26:0) (SMP0007751, PW008609)